A KEGG organism pathway
Organism: Klebsiella michiganensis RC10 (Prokaryotes > Bacteria > Enterobacteria > Klebsiella)
Derived from the reference map by orthology, which does not show that the pathway is active here.

[Reaction sequence 1]
(1) L-Glutamate => L-Glutamyl-tRNA(Glu). tRNA(Glu) + L-Glutamate + ATP <=> L-Glutamyl-tRNA(Glu) + Diphosphate + AMP (R05578, EC 6.1.1.17). Catalysed by glutamyl-tRNA synthetase: gltX (VW41_16185).
(2) L-Glutamyl-tRNA(Glu) => (S)-4-Amino-5-oxopentanoate. L-Glutamyl-tRNA(Glu) + NADPH + H+ <=> (S)-4-Amino-5-oxopentanoate + tRNA(Glu) + NADP+ (R04109, EC 1.2.1.70). Catalysed by glutamyl-tRNA reductase: hemA (VW41_12660).
(3) (S)-4-Amino-5-oxopentanoate => 5-Aminolevulinate. 5-Aminolevulinate <=> (S)-4-Amino-5-oxopentanoate (R02272, EC 5.4.3.8). Catalysed by glutamate-1-semialdehyde 2,1-aminomutase: VW41_03755.
(4) 5-Aminolevulinate => Porphobilinogen. 2 5-Aminolevulinate <=> Porphobilinogen + 2 H2O (R00036, EC 4.2.1.24). Catalysed by porphobilinogen synthase: VW41_17705.
(5) Porphobilinogen => Hydroxymethylbilane. 4 Porphobilinogen + H2O <=> Hydroxymethylbilane + 4 Ammonia (R00084, EC 2.5.1.61). Catalysed by hydroxymethylbilane synthase: hemC (VW41_17870).
(6) Hydroxymethylbilane => Uroporphyrinogen III. Hydroxymethylbilane <=> Uroporphyrinogen III + H2O (R03165, EC 4.2.1.75). Catalysed by uroporphyrinogen-III synthase: hemD (VW41_17875).
(7) Uroporphyrinogen III => Coproporphyrinogen III. Uroporphyrinogen III <=> Coproporphyrinogen III + 4 CO2 (R03197, EC 4.1.1.37). Catalysed by uroporphyrinogen decarboxylase: hemE (VW41_18120).
(8) Coproporphyrinogen III => Protoporphyrinogen IX. Coproporphyrinogen III + Oxygen <=> Protoporphyrinogen IX + 2 CO2 + 2 H2O (R03220, EC 1.3.3.3). Catalysed by coproporphyrinogen III oxidase: VW41_16325. Alternatively: Coproporphyrinogen III + 2 S-Adenosyl-L-methionine <=> Protoporphyrinogen IX + 2 CO2 + 2 L-Methionine + 2 5'-Deoxyadenosine (R06895, EC 1.3.98.3). Catalysed by oxygen-independent coproporphyrinogen III oxidase: VW41_00060, VW41_01590.
(9) Protoporphyrinogen IX => Protoporphyrin. Protoporphyrinogen IX + 3 Quinone <=> Protoporphyrin + 3 Hydroquinone (R09489, EC 1.3.5.3). Catalysed by menaquinone-dependent protoporphyrinogen oxidase: hemG (VW41_17660).
(10) Protoporphyrin => Heme. Protoporphyrin + Fe2+ <=> Heme + 2 H+ (R00310, EC 4.98.1.1). Catalysed by protoporphyrin/coproporphyrin ferrochelatase: VW41_16670.

[Reaction sequence 2]
(1) L-Glutamyl-tRNA(Glu) => (S)-4-Amino-5-oxopentanoate. Reaction R04109 (hemA), as in step 2 of reaction sequence 1.
(2) (S)-4-Amino-5-oxopentanoate => 5-Aminolevulinate. Reaction R02272 (VW41_03755), as in step 3 of reaction sequence 1.
(3) 5-Aminolevulinate => Porphobilinogen. Reaction R00036 (VW41_17705), as in step 4 of reaction sequence 1.
(4) Porphobilinogen => Hydroxymethylbilane. Reaction R00084 (hemC), as in step 5 of reaction sequence 1.
(5) Hydroxymethylbilane => Uroporphyrinogen III. Reaction R03165 (hemD), as in step 6 of reaction sequence 1.
(6) Uroporphyrinogen III => Precorrin 2. 2 S-Adenosyl-L-methionine + Uroporphyrinogen III <=> 2 S-Adenosyl-L-homocysteine + Precorrin 2 (R03194, EC 2.1.1.107). Catalysed by uroporphyrin-III C-methyltransferase / precorrin-2 dehydrogenase / sirohydrochlorin ferrochelatase: cysG (VW41_21930); uroporphyrin-III C-methyltransferase: VW41_17880.
(7) Precorrin 2 => Sirohydrochlorin. Precorrin 2 + NAD+ <=> Sirohydrochlorin + NADH + H+ (R03947, EC 1.3.1.76). Catalysed by uroporphyrin-III C-methyltransferase / precorrin-2 dehydrogenase / sirohydrochlorin ferrochelatase: cysG.
(8) Sirohydrochlorin => Siroheme. Siroheme + 2 H+ <=> Fe2+ + Sirohydrochlorin (R02864, EC 4.99.1.4). Catalysed by uroporphyrin-III C-methyltransferase / precorrin-2 dehydrogenase / sirohydrochlorin ferrochelatase: cysG.

[Further reactions]
- Cob(II)yrinate a,c diamide => Adenosyl cobyrinate a,c diamide. 2 ATP + 2 Cob(II)yrinate a,c diamide + [Reduced NADPH---hemoprotein reductase] <=> 2 Triphosphate + 2 Adenosyl cobyrinate a,c diamide + [Oxidized NADPH---hemoprotein reductase] (R12184, EC 2.5.1.17). Catalysed by cob(I)alamin adenosyltransferase: VW41_12200.
- Coproporphyrin III => Fe-coproporphyrin III. Fe-coproporphyrin III + 2 H+ <=> Coproporphyrin III + Fe2+ (R11329, EC 4.99.1.9). Catalysed by protoporphyrin/coproporphyrin ferrochelatase: VW41_16670.
- Cob(I)yrinate a,c diamide => Adenosyl cobyrinate a,c diamide. Cob(I)yrinate a,c diamide + ATP <=> Adenosyl cobyrinate a,c diamide + Triphosphate (R05220, EC 2.5.1.17). Catalysed by cob(I)alamin adenosyltransferase: VW41_12200.
- Uroporphyrinogen I => Coproporphyrinogen I. Uroporphyrinogen I <=> Coproporphyrinogen I + 4 CO2 (R04972, EC 4.1.1.37). Catalysed by uroporphyrinogen decarboxylase: hemE.
- Fe2+ => Fe3+. Oxygen + 4 Fe2+ + 4 H+ <=> 4 Fe3+ + 2 H2O (R00078, EC 1.16.3.1). Catalysed by bacterioferritin: VW41_21760.
- Heme => Heme O. Heme + H2O + trans,trans-Farnesyl diphosphate <=> Heme O + Diphosphate (R07411, EC 2.5.1.141). Catalysed by heme o synthase: VW41_04820.
- Cob(I)alamin => Cobamide coenzyme. ATP + Cob(I)alamin <=> Triphosphate + Cobamide coenzyme (R01492, EC 2.5.1.17). Catalysed by cob(I)alamin adenosyltransferase: VW41_12200.
- Cobinamide => Adenosyl cobinamide. ATP + Cobinamide <=> Triphosphate + Adenosyl cobinamide (R07268, EC 2.5.1.17). Catalysed by cob(I)alamin adenosyltransferase: VW41_12200.

Name of this pathway: Porphyrin metabolism - Klebsiella michiganensis RC10
KEGG pathway kmi00860
Class: Metabolism > Metabolism of cofactors and vitamins

[Modules complete in this genome]
- Heme biosynthesis, plants and bacteria, glutamate => heme (M00121)
- Siroheme biosynthesis, glutamyl-tRNA => siroheme (M00846)
